# Cardiolipin Biosynthesis CL(8:0/15:0/17:0/18:0) (SMP0231694)

Organism: Homo sapiens
Category: Metabolite Pathway / Metabolic

## Description
Cardiolipin (CL) is an important component of the inner mitochondrial membrane where it constitutes about 20% of the total lipid composition. It is essential for the optimal function of numerous enzymes that are involved in mitochondrial energy metabolism (Wikipedia). Cardiolipin biosynthesis occurs mainly in the mitochondria, but there also exists an alternative synthesis route for CDP-diacylglycerol that takes place in the endoplasmic reticulum. This second route may supplement this pathway. All membrane-localized enzymes are coloured dark green in the image. First, dihydroxyacetone phosphate (or glycerone phosphate) from glycolysis is used by the cytosolic enzyme glycerol-3-phosphate dehydrogenase [NAD(+)] to synthesize sn-glycerol 3-phosphate. Second, the mitochondrial outer membrane enzyme glycerol-3-phosphate acyltransferase esterifies an acyl-group to the sn-1 position of sn-glycerol 3-phosphate to form 1-acyl-sn-glycerol 3-phosphate (lysophosphatidic acid or LPA). Third, the enzyme 1-acyl-sn-glycerol-3-phosphate acyltransferase converts LPA into phosphatidic acid (PA or 1,2-diacyl-sn-glycerol 3-phosphate) by esterifying an acyl-group to the sn-2 position of the glycerol backbone. PA is then transferred to the inner mitochondrial membrane to continue cardiolipin synthesis. Fourth, magnesium-dependent phosphatidate cytidylyltransferase catalyzes the conversion of PA into CDP-diacylglycerol. Fifth, CDP-diacylglycerol--glycerol-3-phosphate 3-phosphatidyltransferase synthesizes phosphatidylglycerophosphate (PGP). Sixth, phosphatidylglycerophosphatase and protein-tyrosine phosphatase dephosphorylates PGP to form phosphatidylglycerol (PG). Last, cardiolipin synthase catalyzes the synthesis of cardiolipin by transferring a phosphatidyl group from a second CDP-diacylglycerol to PG. It requires a divalent metal cation cofactor.

## Reactions among these elements
1. Dihydroxyacetone phosphate + NADH => Glycerol 3-phosphate + NAD; catalysed by Glycerol-3-phosphate dehydrogenase [NAD(+)], cytoplasmic (GPD1)
2. Octanoyl-CoA + Glycerol 3-phosphate => Coenzyme A + LysoPA(8:0/0:0); catalysed by Glycerol-3-phosphate acyltransferase (GPAM)
3. LysoPA(8:0/0:0) + Pentadecanoyl-CoA => Coenzyme A + PA(8:0/15:0); catalysed by 1-Acyl-sn-glycerol-3-phosphate acyltransferase epsilon

## Proteins
Glycerol-3-phosphate dehydrogenase [NAD(+)], cytoplasmic (GPD1, P21695); 1-Acyl-sn-glycerol-3-phosphate acyltransferase epsilon (AGPAT5, Q9NUQ2); Phosphatidate cytidylyltransferase 2 (CDS2, O95674); CDP-diacylglycerol--glycerol-3-phosphate 3-phosphatidyltransferase, mitochondrial (PGS1, Q32NB8); Phosphatidylglycerophosphatase and protein-tyrosine phosphatase 1 (PTPMT1, Q8WUK0); Cardiolipin synthase (CRLS1, Q9UJA2); Glycerol-3-phosphate acyltransferase

## Genes in the diagram
GPAM

## Metabolites
Coenzyme A; Cytidine monophosphate; Cytidine triphosphate; Dihydroxyacetone phosphate; Glycerol 3-phosphate; Hydrogen Ion; LysoPA(8:0/0:0); NAD; NADH; Octanoyl-CoA; PA(8:0/15:0); Pentadecanoyl-CoA; PG(16:0/16:0); Phosphate; Pyrophosphate; Water

## References
PMID 16678169, PMID 21173190, PMID 22409430, PMID 18238778, PMID 16460752, PMID 24549054, PMID 7772607, PMID 14702039, PMID 17974005